Cardiolipin Biosynthesis CL(11:0/17:0/20:0/23:0) (SMP0259355)

Organism: Mus musculus
Category: Metabolite Pathway / Metabolic

Summary:
Cardiolipin (CL) is an important component of the inner mitochondrial membrane where it constitutes about 20% of the total lipid composition. It is essential for the optimal function of numerous enzymes that are involved in mitochondrial energy metabolism (Wikipedia). Cardiolipin biosynthesis occurs mainly in the mitochondria, but there also exists an alternative synthesis route for CDP-diacylglycerol that takes place in the endoplasmic reticulum. This second route may supplement this pathway. All membrane-localized enzymes are coloured dark green in the image. First, dihydroxyacetone phosphate (or glycerone phosphate) from glycolysis is used by the cytosolic enzyme glycerol-3-phosphate dehydrogenase [NAD(+)] to synthesize sn-glycerol 3-phosphate. Second, the mitochondrial outer membrane enzyme glycerol-3-phosphate acyltransferase esterifies an acyl-group to the sn-1 position of sn-glycerol 3-phosphate to form 1-acyl-sn-glycerol 3-phosphate (lysophosphatidic acid or LPA). Third, the enzyme 1-acyl-sn-glycerol-3-phosphate acyltransferase converts LPA into phosphatidic acid (PA or 1,2-diacyl-sn-glycerol 3-phosphate) by esterifying an acyl-group to the sn-2 position of the glycerol backbone. PA is then transferred to the inner mitochondrial membrane to continue cardiolipin synthesis. Fourth, magnesium-dependent phosphatidate cytidylyltransferase catalyzes the conversion of PA into CDP-diacylglycerol. Fifth, CDP-diacylglycerol--glycerol-3-phosphate 3-phosphatidyltransferase synthesizes phosphatidylglycerophosphate (PGP). Sixth, phosphatidylglycerophosphatase and protein-tyrosine phosphatase dephosphorylates PGP to form phosphatidylglycerol (PG). Last, cardiolipin synthase catalyzes the synthesis of cardiolipin by transferring a phosphatidyl group from a second CDP-diacylglycerol to PG. It requires a divalent metal cation cofactor.

References:
PMID 3027100, PMID 3755721, PMID 3015943, PMID 1721057, PMID 16682971, PMID 16141072